Others in Escherichia coli BCE006 MS 23
Subsystem of AGORA2 Escherichia coli BCE006 MS 23, a genome-scale metabolic model of Escherichia coli BCE006 MS 23, version 2.01. It holds 6 reactions and 8 genes.

1. Carnityl-CoA dehydratse, EC 4.2.1.149
   L-Carnitinyl-CoA <-> crotonobetainyl-CoA + H2O  (cytosol)
   Genes: ECBCE006MS23_RS00250 or WP_000004397.1

2. 2,3-dihydroxybenzoate adenylate synthase, EC 2.7.7.58
   2,3-Dihydroxybenzoate + ATP + H+ -> (2,3-Dihydroxybenzoyl)adenylate + Diphosphate  (cytosol)
   Genes: ECBCE006MS23_RS03075

3. Protein arginine iminohydrolase
   L-Arginyl-Protein + H2O + H+ <-> Ammonium + Protein L-citrulline  (cytosol)
   Genes: ECBCE006MS23_RS02705

4. NADPH protein-disulfide oxidoreductase
   NADP+ + Protein dithiol <-> H+ + NADPH + Protein disulfide  (cytosol)
   Genes: ECBCE006MS23_RS23050

5. triphosphoribosyl-dephospho-CoA synthase
   ATP + Dephospho-CoA + H+ <-> Adenine + 2-(5-triphosphoribosyl)-3-dephospho-CoA  (cytosol)
   Genes: WP_001295473.1 or ECBCE006MS23_RS13815

6. Peptide-methionine thioredoxin-disulfide S-oxidoreductase
   H2O + Peptide-L-methionine + Oxidized thioredoxin <-> Peptide-L-methionine (R)-S-oxide + Reduced thioredoxin  (cytosol)
   Genes: ECBCE006MS23_RS10125